Glycerophospholipid metabolism in Megasphaera sp. BL7
Subsystem of 1285585.0 (lanl/friendlyNets), a genome-scale metabolic model of Megasphaera sp. BL7. It holds 3 reactions and 1 gene.
The model file names no subsystems; reactions are grouped by the subsystem or pathway that their identifiers have in BiGG, VMH, KEGG or MetaCyc, so a group may be only a fragment of its pathway.

1. sn-Glycerol-3-phosphate:NADP+ 2-oxidoreductase, EC 1.1.1.94
   Glycerol-3-phosphate + NADP ⇌ NADPH + H+ + Glycerone-phosphate  (cytosol)
   Genes: EPP16816.1

2. sn-Glycerol-3-phosphate:NAD+ 2-oxidoreductase, EC 1.1.1.8, 1.1.1.94
   NAD + Glycerol-3-phosphate ⇌ NADH + H+ + Glycerone-phosphate  (cytosol)
   Genes: EPP16816.1

3. CTP:sn-glycerol-3-phosphate cytidylyltransferase, EC 2.7.7.39
   CTP + Glycerol-3-phosphate → PPi + CDPglycerol  (cytosol)